Cardiolipin Biosynthesis CL(20:2(11Z,14Z)/20:5(5Z,8Z,11Z,14Z,17Z)/22:6(4Z,7Z,10Z,13Z,16Z,19Z)/22:6(4Z,7Z,10Z,13Z,16Z,19Z)) (SMP0337596)

Organism: Mus musculus
Category: Metabolite Pathway / Metabolic

Summary
Cardiolipin (CL) is an important component of the inner mitochondrial membrane where it constitutes about 20% of the total lipid composition. It is essential for the optimal function of numerous enzymes that are involved in mitochondrial energy metabolism (Wikipedia). Cardiolipin biosynthesis occurs mainly in the mitochondria, but there also exists an alternative synthesis route for CDP-diacylglycerol that takes place in the endoplasmic reticulum. This second route may supplement this pathway. All membrane-localized enzymes are coloured dark green in the image. First, dihydroxyacetone phosphate (or glycerone phosphate) from glycolysis is used by the cytosolic enzyme glycerol-3-phosphate dehydrogenase [NAD(+)] to synthesize sn-glycerol 3-phosphate. Second, the mitochondrial outer membrane enzyme glycerol-3-phosphate acyltransferase esterifies an acyl-group to the sn-1 position of sn-glycerol 3-phosphate to form 1-acyl-sn-glycerol 3-phosphate (lysophosphatidic acid or LPA). Third, the enzyme 1-acyl-sn-glycerol-3-phosphate acyltransferase converts LPA into phosphatidic acid (PA or 1,2-diacyl-sn-glycerol 3-phosphate) by esterifying an acyl-group to the sn-2 position of the glycerol backbone. PA is then transferred to the inner mitochondrial membrane to continue cardiolipin synthesis. Fourth, magnesium-dependent phosphatidate cytidylyltransferase catalyzes the conversion of PA into CDP-diacylglycerol. Fifth, CDP-diacylglycerol--glycerol-3-phosphate 3-phosphatidyltransferase synthesizes phosphatidylglycerophosphate (PGP). Sixth, phosphatidylglycerophosphatase and protein-tyrosine phosphatase dephosphorylates PGP to form phosphatidylglycerol (PG). Last, cardiolipin synthase catalyzes the synthesis of cardiolipin by transferring a phosphatidyl group from a second CDP-diacylglycerol to PG. It requires a divalent metal cation cofactor.

Proteins
Glycerol-3-phosphate dehydrogenase [NAD(+)], cytoplasmic (Gpd1, P13707); Glycerol-3-phosphate dehydrogenase [NAD(+)], cytoplasmic (Gpd1, Q5DTS5); 1-Acyl-sn-glycerol-3-phosphate acyltransferase epsilon (Agpat5, Q9D1E8); 1-acyl-sn-glycerol-3-phosphate acyltransferase epsilon (Agpat5, Q8CGN6); Phosphatidate cytidylyltransferase 2 (Cds2, Q99L43); Phosphatidate cytidylyltransferase 2 (Cds2, Q6NSU1); CDP-diacylglycerol--glycerol-3-phosphate 3-phosphatidyltransferase, mitochondrial (Pgs1, Q8BHF7); CDP-diacylglycerol--glycerol-3-phosphate 3-phosphatidyltransferase, mitochondrial (Pgs1, Q8R4R7); Phosphatidylglycerophosphatase and protein-tyrosine phosphatase 1 (Ptpmt1, Q66GT5); Phosphatidylglycerophosphatase and protein-tyrosine phosphatase 1 (Ptpmt1, Q9D622); Glycerol-3-phosphate acyltransferase; Cardiolipin synthase

Genes in the diagram
Gpam, Crls1

Metabolites
CDP-DG(22:6(4Z,7Z,10Z,13Z,16Z,19Z)/22:6(4Z,7Z,10Z,13Z,16Z,19Z)); Coenzyme A; Cytidine monophosphate; Cytidine triphosphate; Dihydroxyacetone phosphate; Eicosadienoyl-CoA; Eicosapentaenoyl-CoA; Glycerol 3-phosphate; Hydrogen Ion; LysoPA(20:2(11Z,14Z)/0:0); NAD; NADH; PA(20:2(11Z,14Z)/20:5(5Z,8Z,11Z,14Z,17Z)); PG(16:0/16:0); Phosphate; Pyrophosphate; Water

Reactions among these elements
1. Dihydroxyacetone phosphate + NADH => Glycerol 3-phosphate + NAD; enzyme: Glycerol-3-phosphate dehydrogenase [NAD(+)], cytoplasmic (Gpd1)
2. Eicosadienoyl-CoA + Glycerol 3-phosphate => Coenzyme A + LysoPA(20:2(11Z,14Z)/0:0); enzyme: Glycerol-3-phosphate acyltransferase (Gpam)
3. LysoPA(20:2(11Z,14Z)/0:0) + Eicosapentaenoyl-CoA => Coenzyme A + PA(20:2(11Z,14Z)/20:5(5Z,8Z,11Z,14Z,17Z)); enzyme: 1-Acyl-sn-glycerol-3-phosphate acyltransferase epsilon

References
PMID 3027100, PMID 3755721, PMID 3015943, PMID 1721057, PMID 16682971, PMID 16141072